One subsystem of filtered-Reactions.tbl (DriesClose/Validation-PaRMMoSaHN), a genome-scale metabolic model of an organism or community that the file does not name: 44 reactions and 4 genes.

1. 2,5-dioxopentanoate:NADP+ 5-oxidoreductase, EC 1.2.1.3, 1.1.1.70
   H2O + NADP + 2,5-Dioxopentanoate <=> 2 H+ + 2-Oxoglutarate + NADPH  (cytosol)
   Genes: EGBHEG_12345
   KEGG R00264; MetaNetX MNXR106443

2. Acetaldehyde:NAD+ oxidoreductase, EC 1.2.1.3, 1.1.1.70
   H2O + NAD + Acetaldehyde => 2 H+ + NADH + Acetate  (cytosol)
   Genes: EGBHEG_12345
   KEGG R00710; MetaNetX MNXR95749

3. 3-aminopropanal:NAD+ oxidoreductase, EC 1.2.1.3, 1.1.1.70
   2 H+ + NADH + beta-Alanine <=> H2O + NAD + 3-Aminopropanal  (cytosol)
   Genes: EGBHEG_12345
   KEGG R00904; MetaNetX MNXR95748

4. D-Glyceraldehyde:NAD+ oxidoreductase, EC 1.2.1.3, 1.1.1.70
   H2O + NAD + D-Glyceraldehyde => 2 H+ + NADH + Glycerate  (cytosol)
   Genes: EGBHEG_12345
   KEGG R01752; MetaNetX MNXR100310

5. 4-Aminobutyraldehyde:NAD+ oxidoreductase, EC 1.2.1.3, 1.1.1.70
   H2O + NADP + 4-Aminobutanal => 2 H+ + NADPH + GABA  (cytosol)
   Genes: EGBHEG_12345
   KEGG R01986; MetaNetX MNXR94991

6. Tryptamine:oxygen oxidoreductase(deaminating)(flavin-containing), EC 1.4.3.4, 1.4.3.9
   H2O + O2 + Tryptamine => H2O2 + NH3 + Indoleacetaldehyde  (cytosol)
   Genes: EGBHEG_07350
   KEGG R02173; MetaNetX MNXR104952

7. Indole-3-acetaldehyde:NAD+ oxidoreductase, EC 1.2.1.3, 1.1.1.70
   H2O + NAD + Indoleacetaldehyde <=> 2 H+ + NADH + Indoleacetate  (cytosol)
   Genes: EGBHEG_12345
   KEGG R02678; MetaNetX MNXR95744

8. indole-3-ethanol:NADP+ oxidoreductase, EC 1.1.1.2
   NADP + Tryptophol <=> H+ + NADPH + Indoleacetaldehyde  (cytosol)
   Genes: EGBHEG_00935 or EGBHEG_03285
   KEGG R02680; MetaNetX MNXR107662

9. Tyramine:oxygen oxidoreductase(deaminating)(flavin-containing), EC 1.4.3.4, 1.4.3.9
   H2O + O2 + Tyramine => H2O2 + NH3 + 4-Hydroxyphenylacetaldehyde  (cytosol)
   Genes: EGBHEG_07350
   KEGG R02382; MetaNetX MNXR104996

10. Aminoacetone:oxygen oxidoreductase(deaminating)(flavin-containing), EC 1.4.3.4, 1.4.3.9
   H2O + O2 + Aminoacetone => H2O2 + NH3 + 2-Oxopropanal  (cytosol)
   Genes: EGBHEG_07350
   KEGG R02529; MetaNetX MNXR95149

11. ALDEHYDE DEHYDROGENASE, EC 1.2.1.3, 1.1.1.70
   H2O + NAD + 2-Oxopropanal => 2 H+ + Pyruvate + NADH  (cytosol)
   Genes: EGBHEG_12345

12. 4-[(1R)-2-Amino-1-hydroxyethyl]-1,2-benzenediol:oxygen oxidoreductase(deaminating)(flavin-containing), EC 1.4.3.4, 1.4.3.9
   H2O + O2 + Arterenol => H2O2 + NH3 + 3,4-Dihydroxymandelaldehyde  (cytosol)
   Genes: EGBHEG_07350
   KEGG R02532; MetaNetX MNXR94988

13. 3,4-Dihydroxymandelaldehyde:NAD+ oxidoreductase, EC 1.2.1.3, 1.1.1.70
   H2O + NAD + 3,4-Dihydroxymandelaldehyde <=> 2 H+ + NADH + Dihydroxymandelic acid  (cytosol)
   Genes: EGBHEG_12345
   KEGG R04882; MetaNetX MNXR109188

14. 4-aminobutanal:NAD+ 1-oxidoreductase, EC 1.2.1.3, 1.1.1.70
   H2O + NAD + 4-Aminobutanal => 2 H+ + NADH + GABA  (cytosol)
   Genes: EGBHEG_12345
   KEGG R02549; MetaNetX MNXR95191

15. Phenethylamine:oxygen oxidoreductase (deaminating), EC 1.4.3.4, 1.4.3.9
   H2O + O2 + Phenethylamine => H2O2 + NH3 + alpha-Tolualdehyde  (cytosol)
   Genes: EGBHEG_07350
   KEGG R02613; MetaNetX MNXR102461

16. 5-Hydroxytryptamine:oxygen oxidoreductase(deaminating)(flavin-containing), EC 1.4.3.4, 1.4.3.9
   H2O + O2 + Serotonin => H2O2 + NH3 + 5-Hydroxyindoleacetaldehyde  (cytosol)
   Genes: EGBHEG_07350
   KEGG R02908; MetaNetX MNXR95082

17. 5-Hydroxyindoleacetaldehyde:NAD+ oxidoreductase, EC 1.2.1.3, 1.1.1.70
   H2O + NAD + 5-Hydroxyindoleacetaldehyde <=> 2 H+ + NADH + 5-Hydroxyindoleacetate  (cytosol)
   Genes: EGBHEG_12345
   KEGG R04903; MetaNetX MNXR109205

18. 4-[(1R)-1-Hydroxy-2-(methylamino)ethyl]-1,2-benzenediol:oxygen oxidoreductase(deaminating)(flavin-containing), EC 1.4.3.4, 1.4.3.9
   H2O + O2 + L-Adrenaline => H2O2 + 3,4-Dihydroxymandelaldehyde + Methanamine  (cytosol)
   Genes: EGBHEG_07350
   KEGG R02919; MetaNetX MNXR107825

19. 2-Propyn-1-al:NAD+ oxidoreductase, EC 1.2.1.3, 1.1.1.70
   H2O + NAD + 2-Propyn-1-al <=> 2 H+ + NADH + Propynoate  (cytosol)
   Genes: EGBHEG_12345
   KEGG R02940; MetaNetX MNXR107839

20. D-Glucuronolactone:NAD+ oxidoreductase, EC 1.2.1.3, 1.1.1.70
   2 H2O + NAD + Glucurone => 3 H+ + NADH + D-Glucarate  (cytosol)
   Genes: EGBHEG_12345
   KEGG R02957; MetaNetX MNXR95753

21. 4-Trimethylammoniobutanal:NAD+ 1-oxidoreductase, EC 1.2.1.3, 1.1.1.70
   H2O + NAD + 4-Trimethylammoniobutanal <=> 2 H+ + NADH + gamma-butyrobetaine  (cytosol)
   Genes: EGBHEG_12345
   KEGG R03283; MetaNetX MNXR108074

22. (S)-Methylmalonate semialdehyde:NAD+ oxidoreductase, EC 1.2.1.3, 1.1.1.70
   H2O + NAD + 3-Oxo-2-methylpropanoate <=> 2 H+ + NADH + Methylmalonate  (cytosol)
   Genes: EGBHEG_12345

23. N-Acetylputrescine:oxygen oxidoreductase(deaminating)(flavin-containing), EC 1.4.3.4, 1.4.3.9
   H2O + O2 + N-Acetylputrescine => H2O2 + NH3 + N4-Acetylaminobutanal  (cytosol)
   Genes: EGBHEG_07350
   KEGG R04025; MetaNetX MNXR95900

24. N4-Acetylaminobutanal:NAD+ oxidoreductase, EC 1.2.1.3, 1.1.1.70
   H2O + NAD + N4-Acetylaminobutanal <=> 2 H+ + NADH + 4-Acetamidobutanoate  (cytosol)
   Genes: EGBHEG_12345
   KEGG R05050; MetaNetX MNXR101805

25. Imidazole acetaldehyde:NAD+ oxidoreductase, EC 1.2.1.3, 1.1.1.70
   H2O + NAD + Imidazole acetaldehyde <=> 2 H+ + NADH + 4-Imidazoleacetate  (cytosol)
   Genes: EGBHEG_12345
   KEGG R04065; MetaNetX MNXR95745

26. 4-(2-Aminoethyl)-1,2-benzenediol:oxygen oxidoreductase(deaminating)(flavin-containing), EC 1.4.3.4, 1.4.3.9
   H2O + O2 + Dopamine => H2O2 + NH3 + Protocatechuatealdehyde  (cytosol)
   Genes: EGBHEG_07350
   KEGG R04300; MetaNetX MNXR94989

27. 3,4-Dihydroxyphenylacetaldehyde:NAD+ oxidoreductase, EC 1.2.1.3, 1.1.1.70
   H2O + NAD + Protocatechuatealdehyde <=> 2 H+ + NADH + Homoprotocatechuate  (cytosol)
   Genes: EGBHEG_12345
   KEGG R03300; MetaNetX MNXR94831

28. 3alpha,7alpha-Dihydroxy-5beta-cholestan-26-al:NAD+ oxidoreductase, EC 1.2.1.3, 1.1.1.70
   H2O + NAD + 3alpha,7alpha-Dihydroxy-5beta-cholestan-26-al <=> 2 H+ + NADH + 3alpha,7alpha-Dihydroxy-5beta-cholestanate  (cytosol)
   Genes: EGBHEG_12345
   KEGG R04506; MetaNetX MNXR108934

29. N-Methylhistamine:oxygen oxidoreductase (deaminating) (copper-containing), EC 1.4.3.4, 1.4.3.9
   H2O + O2 + 3-Methylhistamine => H2O2 + NH3 + Methylimidazoleacetaldehyde  (cytosol)
   Genes: EGBHEG_07350
   KEGG R04674; MetaNetX MNXR109037

30. 3-Methoxytyramine:oxygen oxidoreductase (deaminating) (copper-containing), EC 1.4.3.4, 1.4.3.9
   H2O + O2 + 3-Methoxytyramine => H2O2 + NH3 + 3-Methoxy-4-hydroxyphenylacetaldehyde  (cytosol)
   Genes: EGBHEG_07350
   KEGG R04890; MetaNetX MNXR94931

31. L-Normetanephrine:oxygen oxidoreductase (deaminating) (copper-containing), EC 1.4.3.4, 1.4.3.9
   H2O + O2 + L-Normetanephrine => H2O2 + NH3 + 3-Methoxy-4-hydroxyphenylglycolaldehyde  (cytosol)
   Genes: EGBHEG_07350
   KEGG R04893; MetaNetX MNXR109198

32. 3-Methoxy-4-hydroxyphenylglycolaldehyde:NAD+ oxidoreductase, EC 1.2.1.3, 1.1.1.70
   H2O + NAD + 3-Methoxy-4-hydroxyphenylglycolaldehyde <=> 2 H+ + NADH + Vanillylmandelic acid  (cytosol)
   Genes: EGBHEG_12345
   KEGG R04891; MetaNetX MNXR109196

33. L-Metanephrine:oxygen oxidoreductase (deaminating) (flavin-containing), EC 1.4.3.4, 1.4.3.9
   H2O + O2 + L-Metanephrine => H2O2 + Methanamine + 3-Methoxy-4-hydroxyphenylglycolaldehyde  (cytosol)
   Genes: EGBHEG_07350
   KEGG R04894; MetaNetX MNXR109199

34. 3-Hydroxykynurenamine:oxygen oxidoreductase(deaminating)(flavin-containing), EC 1.4.3.4, 1.4.3.9
   O2 + 3-Hydroxykynurenamine => H2O2 + NH3 + Quinoline-4,8-diol  (cytosol)
   Genes: EGBHEG_07350
   KEGG R04907; MetaNetX MNXR94907

35. 5-Hydroxykynurenamine:oxygen oxidoreductase(deaminating)(flavin-containing), EC 1.4.3.4, 1.4.3.9
   O2 + 5-Hydroxykynurenamine => H2O2 + NH3 + Quinoline-4,6-diol  (cytosol)
   Genes: EGBHEG_07350

36. Chloroacetaldehyde:NAD+ oxidoreductase, EC 1.2.1.3, 1.1.1.70
   H2O + NAD + 2-Chloroethanal <=> 2 H+ + NADH + Chloroacetic acid  (cytosol)
   Genes: EGBHEG_12345
   KEGG R05286; MetaNetX MNXR109457

37. Aldehyde:NAD+ oxidoreductase, EC 1.2.1.3, 1.1.1.70
   H2O + NAD + Perillaldehyde <=> 2 H+ + NADH + Perillic acid  (cytosol)
   Genes: EGBHEG_12345
   KEGG R06366; MetaNetX MNXR110183

38. 1-octanal dehydrogenase (NAD+), EC 1.2.1.3, 1.1.1.70
   H2O + NAD + octanal <=> 2 H+ + NADH + octanoate  (cytosol)
   Genes: EGBHEG_12345
   MetaNetX MNXR95760

39. fatty aldehyde dehydrogenase, EC 1.2.1.3, 1.1.1.70
   H2O + NAD + 1-Octanal <=> 2 H+ + NADH + octanoate  (cytosol)
   Genes: EGBHEG_12345

40. didemethylcitalopram:oxygen oxidoreductase(deaminating)(flavin-containing), EC 1.4.3.4, 1.4.3.9
   H2O + O2 + Didemethylcitalopram => H2O2 + NH3 + Citalopram aldehyde  (cytosol)
   Genes: EGBHEG_07350
   KEGG R08348; MetaNetX MNXR97217

41. Citalopram:oxygen oxidoreductase(deaminating)(flavin-containing), EC 1.4.3.4, 1.4.3.9
   H2O + O2 + Citalopram => H2O2 + Citalopram aldehyde + (CH3)2NH  (cytosol)
   Genes: EGBHEG_07350
   KEGG R08346; MetaNetX MNXR111897

42. Demethylcitalopram:oxygen oxidoreductase(deaminating)(flavin-containing), EC 1.4.3.4, 1.4.3.9
   H2O + O2 + Demethylcitalopram => H2O2 + Methanamine + Citalopram aldehyde  (cytosol)
   Genes: EGBHEG_07350
   KEGG R08347; MetaNetX MNXR111898

43. aldehyde dehydrogenase, putative / antiquitin, putative, EC 1.2.1.3, 1.1.1.70
   H2O + NADP + Acetaldehyde => 2 H+ + NADPH + Acetate  (cytosol)
   Genes: EGBHEG_12345

44. 3-Butyn-1-al:NAD+ oxidoreductase, EC 1.2.1.3, 1.1.1.70
   H2O + NAD + 3-Butyn-1-al <=> 2 H+ + NADH + 3-Butynoate  (cytosol)
   Genes: EGBHEG_12345

Genes: EGBHEG_12345, EGBHEG_07350, EGBHEG_00935, EGBHEG_03285

Subsystem: L-tryptophan degradation X (mammalian, via tryptamine)